Sulfur metabolism in an organism or community that the file does not name
Subsystem of 892 (emmaatlls/git_repository_emma), a genome-scale metabolic model of an organism or community that the file does not name. It holds 6 reactions and 7 genes.
The model file names no subsystems; reactions are grouped by the subsystem or pathway that their identifiers have in BiGG, VMH, KEGG or MetaCyc, so a group may be only a fragment of its pathway.

reaction | equation | compartment | EC | gene rule | PMID
APSR: Adenosine 5'-phosphosulfate reductase; | Adenosine 5'-phosphosulfate + Reduced thioredoxin => AMP + 2 H+ + Sulfite + Oxidized thioredoxin | cytosol | 1.8.4.10 | OIDAAP_00073 or OIDAAP_03576 or OIDAAP_03803 | -
APSR2: Adenosine 5  phosphosulfate reductase | Adenosine 5'-phosphosulfate + Glutaredoxin (reduced) => AMP + Glutaredoxin (oxidized) + 2 H+ + Sulfite | cytosol | - | OIDAAP_04600 | -
FDMO5: FMNH2 dependent monooxygenase  pentanesulfonate | Reduced FMN + O2 + Pentanesulfonate => FMN C17H19N4O9P + H2O + H+ + Pentanal + Sulfite | cytosol | - | OIDAAP_06053 | -
FDMO7: FMNH2 dependent dimethylsulfone monooxygenase | Dimethyl sulfone + 2 Reduced FMN + 2 O2 => Formaldehyde + 2 FMN C17H19N4O9P + 2 H2O + 5 H+ + Methanesulfonate | cytosol | - | OIDAAP_05988 | -
FDMOtau: FMNH2 dependent monooxygenase | Reduced FMN + O2 + Taurine => Aminoacetaldehyde + FMN C17H19N4O9P + H2O + H+ + Sulfite | cytosol | - | OIDAAP_06053 | -
ALDD31: Aminoacetaldehyde oxidation | Aminoacetaldehyde + H2O + NAD+ <=> Glycine + 2 H+ + NADH | cytosol | - | OIDAAP_02902 | -

Genes: OIDAAP_02902, OIDAAP_00073, OIDAAP_03576, OIDAAP_03803, OIDAAP_04600, OIDAAP_06053, OIDAAP_05988